One subsystem of Gut microbiome atlas model msp_0053, a genome-scale metabolic model of [Eubacterium] siraeum (metagenomic species pangenome msp_0053): 3 reactions.
The model file names no subsystems; reactions are grouped by the subsystem or pathway that their identifiers have in BiGG, VMH, KEGG or MetaCyc, so a group may be only a fragment of its pathway.

1. L-Alanine racemase, EC 5.1.1.1
   L-Alanine <-> D-Alanine  (cytosol)

2. D-AlanineD-Alanine ligase (ADP-forming), EC 6.3.2.4
   ATP + 2 D-Alanine -> ADP + Phosphate + H+ + Ala-Ala  (cytosol)

3. D-Alanine:poly(ribitol phosphate) ligase (AMP-forming), EC 6.1.1.13
   ATP + D-Alanine + (Ribitol phosphate)n <-> PPi + AMP + O-D-Alanyl-poly(ribitol phosphate)  (cytosol)

Subsystem: D-Alanine metabolism